One subsystem of BTH_with_gprs.xml~ (wbryant/incognito), a genome-scale metabolic model of Bacteroides thetaiotaomicron VPI-5482: 4 reactions and 5 genes.
The model file names no subsystems; reactions are grouped by the subsystem or pathway that their identifiers have in BiGG, VMH, KEGG or MetaCyc, so a group may be only a fragment of its pathway.

- CoA + ATP(4-) + Hexadecanoate (n-C16:0) ⇌ Palmitoyl-CoA (n-C16:0CoA) + AMP + Diphosphate in the cytoplasm. fatty-acid--CoA ligase (hexadecanoate) (EC 6.2.1.3), encoded by BT_0684 or BT_1226 or BT_2154 or BT_2782 or BT_3550.
- CoA + ATP(4-) + Hexadecenoate (n-C16:1) ⇌ AMP + Diphosphate + Hexadecenoyl-CoA (n-C16:1CoA) in the cytoplasm. fatty-acid--CoA ligase (hexadecenoate), encoded by BT_0684 or BT_1226 or BT_2154 or BT_2782 or BT_3550.
- CoA + ATP(4-) + octadecanoate (n-C18:0) ⇌ Stearoyl-CoA (n-C18:0CoA) + AMP + Diphosphate in the cytoplasm. fatty-acid--CoA ligase (octadecanoate) (EC 6.2.1.3), encoded by BT_0684 or BT_1226 or BT_2154 or BT_2782 or BT_3550.
- CoA + ATP(4-) + octadecenoate (n-C18:1) ⇌ AMP + Diphosphate + Octadecenoyl-CoA (n-C18:1CoA) in the cytoplasm. fatty-acid--CoA ligase (octadecenoate), encoded by BT_0684 or BT_1226 or BT_2154 or BT_2782 or BT_3550.

Genes: BT_0684, BT_1226, BT_2154, BT_2782, BT_3550

Subsystem: Fatty acid activation